bigg_iLJ478-sbml3 (dengxiao01/model_contorl): Reactions with no subsystem
Organism: Thermotoga maritima MSB8
4 reactions and 2 genes.

1. mnxr01c2
   PMF <=> H(+)  (extracellular region)
   Genes: none (spontaneous)

2. mnxr01c3
   PMF <=> H(+)  (cytoplasm)
   Genes: none (spontaneous)

3. mnxr101879c3, EC 1.11.1.1, 1.14.12.17
   NADH + H(+) + H2O2 => NAD(+) + 2 H2O  (cytoplasm)
   Rhea 18509, 18510; KEGG R00090; MetaNetX MNXR101879

4. mnxr102010c3, EC 1.11.1.6, 1.14.13.225, 1.3.1.95, 1.6.3.1, 1.6.3.3, 1.6.99.3
   NADH + H(+) + O2 => H2O2 + NAD(+)  (cytoplasm)
   Genes: TM_1432 and TM_1433
   Rhea 11264, 11265; KEGG R07171; MetaNetX MNXR102010